Reactions with no subsystem in Homo sapiens (part 80 of 94)
Subsystem of ecHuman-GEM-isozyme (HanhanXioyoge/ECOMAP), a genome-scale metabolic model of Homo sapiens. It holds 22044 reactions and 1890 genes.

18492. MAR07999, EC 1.14.13.126
   25-hydroxyvitamin D2 + H+ + NADPH + O2 -> 24R,25-dihyoxyvitamin D2 + H2O + NADP+  (mitochondria)
   Genes: CYP24A1

18493. MAR08004
   25-hydroxyvitamin D2 + H+ + NADPH + O2 -> 1-alpha,25-dihydroxyvitamin D2 + H2O + NADP+  (mitochondria)
   Genes: LRP2 and CUBN and CYP27B1 and GC

18494. L-lysine:oxygen 2-oxidoreductase (deaminating)
   H2O + lysine + O2 -> 6-amino-2-oxohexanoate + H+ + H2O2 + NH3  (peroxisome)

18495. MAR08018
   6-amino-2-oxohexanoate -> delta1-piperideine-2-carboxylate + H2O  (peroxisome)

18496. L-pipecolate:NAD+ 2-oxidoreductase
   delta1-piperideine-2-carboxylate + H+ + NADH -> L-pipecolate + NAD+  (peroxisome)

18497. L-Pipecolate:oxygen 1,6-oxidoreductase, EC 1.5.3.1, 1.5.3.7
   L-pipecolate + O2 -> 1-piperideine-6-carboxylate + H+ + H2O2  (peroxisome)
   Genes: PIPOX

18498. MAR08025_EXP_1, EC 2.1.1.43
   [protein]-L-lysine + SAM -> H+ + histone-N6-methyl-L-lysine + SAH  (nucleus)
   Genes: KMT2C and KMT2B

18499. MAR08026_EXP_1, EC 2.1.1.43
   histone-N6-methyl-L-lysine + SAM -> [protein]-N6,N6-dimethyl-L-lysine + H+ + SAH  (nucleus)
   Genes: KMT2C and KMT2B

18500. S-adenosyl-L-methionine:cytochrome-c-L-lysine N6-methyltransferase, EC 2.1.1.43
   [protein]-N6,N6-dimethyl-L-lysine + SAM -> [protein]-N6,N6,N6-trimethyl-L-lysine + H+ + SAH  (nucleus)
   Genes: KMT2C and KMT2B

18501. S-adenosyl-L-methionine:cytochrome-c-L-lysine N6-methyltransferase, EC 2.1.1.43
   [protein]-N6,N6-dimethyl-L-lysine + SAM -> [protein]-N6,N6,N6-trimethyl-L-lysine + H+ + SAH  (nucleus)
   Genes: ASH1L

18502. S-adenosyl-L-methionine:cytochrome-c-L-lysine N6-methyltransferase, EC 2.1.1.43
   [protein]-N6,N6-dimethyl-L-lysine + SAM -> [protein]-N6,N6,N6-trimethyl-L-lysine + H+ + SAH  (nucleus)
   Genes: KMT2A

18503. S-adenosyl-L-methionine:cytochrome-c-L-lysine N6-methyltransferase, EC 2.1.1.43
   [protein]-N6,N6-dimethyl-L-lysine + SAM -> [protein]-N6,N6,N6-trimethyl-L-lysine + H+ + SAH  (nucleus)
   Genes: KMT5C

18504. S-adenosyl-L-methionine:cytochrome-c-L-lysine N6-methyltransferase, EC 2.1.1.43
   [protein]-N6,N6-dimethyl-L-lysine + SAM -> [protein]-N6,N6,N6-trimethyl-L-lysine + H+ + SAH  (nucleus)
   Genes: SETDB2

18505. S-adenosyl-L-methionine:cytochrome-c-L-lysine N6-methyltransferase, EC 2.1.1.43
   [protein]-N6,N6-dimethyl-L-lysine + SAM -> [protein]-N6,N6,N6-trimethyl-L-lysine + H+ + SAH  (nucleus)
   Genes: SETD1B

18506. S-adenosyl-L-methionine:cytochrome-c-L-lysine N6-methyltransferase, EC 2.1.1.43
   [protein]-N6,N6-dimethyl-L-lysine + SAM -> [protein]-N6,N6,N6-trimethyl-L-lysine + H+ + SAH  (nucleus)
   Genes: SETDB1

18507. S-adenosyl-L-methionine:cytochrome-c-L-lysine N6-methyltransferase, EC 2.1.1.43
   [protein]-N6,N6-dimethyl-L-lysine + SAM -> [protein]-N6,N6,N6-trimethyl-L-lysine + H+ + SAH  (nucleus)
   Genes: SETD7

18508. S-adenosyl-L-methionine:cytochrome-c-L-lysine N6-methyltransferase, EC 2.1.1.43
   [protein]-N6,N6-dimethyl-L-lysine + SAM -> [protein]-N6,N6,N6-trimethyl-L-lysine + H+ + SAH  (nucleus)
   Genes: NSD3

18509. S-adenosyl-L-methionine:cytochrome-c-L-lysine N6-methyltransferase, EC 2.1.1.43
   [protein]-N6,N6-dimethyl-L-lysine + SAM -> [protein]-N6,N6,N6-trimethyl-L-lysine + H+ + SAH  (nucleus)
   Genes: SUV39H2

18510. S-adenosyl-L-methionine:cytochrome-c-L-lysine N6-methyltransferase, EC 2.1.1.43
   [protein]-N6,N6-dimethyl-L-lysine + SAM -> [protein]-N6,N6,N6-trimethyl-L-lysine + H+ + SAH  (nucleus)
   Genes: NSD1

18511. S-adenosyl-L-methionine:cytochrome-c-L-lysine N6-methyltransferase, EC 2.1.1.43
   [protein]-N6,N6-dimethyl-L-lysine + SAM -> [protein]-N6,N6,N6-trimethyl-L-lysine + H+ + SAH  (nucleus)
   Genes: KMT2C and KMT2D

18512. S-adenosyl-L-methionine:cytochrome-c-L-lysine N6-methyltransferase, EC 2.1.1.43
   [protein]-N6,N6-dimethyl-L-lysine + SAM -> [protein]-N6,N6,N6-trimethyl-L-lysine + H+ + SAH  (nucleus)
   Genes: SETMAR

18513. S-adenosyl-L-methionine:cytochrome-c-L-lysine N6-methyltransferase, EC 2.1.1.43
   [protein]-N6,N6-dimethyl-L-lysine + SAM -> [protein]-N6,N6,N6-trimethyl-L-lysine + H+ + SAH  (nucleus)
   Genes: EHMT1

18514. S-adenosyl-L-methionine:cytochrome-c-L-lysine N6-methyltransferase, EC 2.1.1.43
   [protein]-N6,N6-dimethyl-L-lysine + SAM -> [protein]-N6,N6,N6-trimethyl-L-lysine + H+ + SAH  (nucleus)
   Genes: SETD2

18515. S-adenosyl-L-methionine:cytochrome-c-L-lysine N6-methyltransferase, EC 2.1.1.43
   [protein]-N6,N6-dimethyl-L-lysine + SAM -> [protein]-N6,N6,N6-trimethyl-L-lysine + H+ + SAH  (nucleus)
   Genes: KMT5A

18516. S-adenosyl-L-methionine:cytochrome-c-L-lysine N6-methyltransferase, EC 2.1.1.43
   [protein]-N6,N6-dimethyl-L-lysine + SAM -> [protein]-N6,N6,N6-trimethyl-L-lysine + H+ + SAH  (nucleus)
   Genes: EHMT2

18517. S-adenosyl-L-methionine:cytochrome-c-L-lysine N6-methyltransferase, EC 2.1.1.43
   [protein]-N6,N6-dimethyl-L-lysine + SAM -> [protein]-N6,N6,N6-trimethyl-L-lysine + H+ + SAH  (nucleus)
   Genes: SETD1A

18518. S-adenosyl-L-methionine:cytochrome-c-L-lysine N6-methyltransferase, EC 2.1.1.43
   [protein]-N6,N6-dimethyl-L-lysine + SAM -> [protein]-N6,N6,N6-trimethyl-L-lysine + H+ + SAH  (nucleus)
   Genes: SUV39H1

18519. S-adenosyl-L-methionine:cytochrome-c-L-lysine N6-methyltransferase, EC 2.1.1.43
   [protein]-N6,N6-dimethyl-L-lysine + SAM -> [protein]-N6,N6,N6-trimethyl-L-lysine + H+ + SAH  (nucleus)
   Genes: DOT1L

18520. S-adenosyl-L-methionine:cytochrome-c-L-lysine N6-methyltransferase, EC 2.1.1.43
   [protein]-N6,N6-dimethyl-L-lysine + SAM -> [protein]-N6,N6,N6-trimethyl-L-lysine + H+ + SAH  (nucleus)
   Genes: EZH2

18521. S-adenosyl-L-methionine:cytochrome-c-L-lysine N6-methyltransferase, EC 2.1.1.43
   [protein]-N6,N6-dimethyl-L-lysine + SAM -> [protein]-N6,N6,N6-trimethyl-L-lysine + H+ + SAH  (nucleus)
   Genes: EZH1

18522. S-adenosyl-L-methionine:cytochrome-c-L-lysine N6-methyltransferase, EC 2.1.1.43
   [protein]-N6,N6-dimethyl-L-lysine + SAM -> [protein]-N6,N6,N6-trimethyl-L-lysine + H+ + SAH  (nucleus)
   Genes: NSD2

18523. S-adenosyl-L-methionine:cytochrome-c-L-lysine N6-methyltransferase, EC 2.1.1.43
   [protein]-N6,N6-dimethyl-L-lysine + SAM -> [protein]-N6,N6,N6-trimethyl-L-lysine + H+ + SAH  (nucleus)
   Genes: KMT5B

18524. MAR08026_EXP_10, EC 2.1.1.43
   histone-N6-methyl-L-lysine + SAM -> [protein]-N6,N6-dimethyl-L-lysine + H+ + SAH  (nucleus)
   Genes: ASH1L

18525. MAR08026_EXP_11, EC 2.1.1.43
   histone-N6-methyl-L-lysine + SAM -> [protein]-N6,N6-dimethyl-L-lysine + H+ + SAH  (nucleus)
   Genes: KMT2A

18526. MAR08026_EXP_12, EC 2.1.1.43
   histone-N6-methyl-L-lysine + SAM -> [protein]-N6,N6-dimethyl-L-lysine + H+ + SAH  (nucleus)
   Genes: KMT5C

18527. MAR08026_EXP_13, EC 2.1.1.43
   histone-N6-methyl-L-lysine + SAM -> [protein]-N6,N6-dimethyl-L-lysine + H+ + SAH  (nucleus)
   Genes: SETDB2

18528. MAR08026_EXP_14, EC 2.1.1.43
   histone-N6-methyl-L-lysine + SAM -> [protein]-N6,N6-dimethyl-L-lysine + H+ + SAH  (nucleus)
   Genes: SETD1B

18529. MAR08026_EXP_15, EC 2.1.1.43
   histone-N6-methyl-L-lysine + SAM -> [protein]-N6,N6-dimethyl-L-lysine + H+ + SAH  (nucleus)
   Genes: SETDB1

18530. MAR08026_EXP_16, EC 2.1.1.43
   histone-N6-methyl-L-lysine + SAM -> [protein]-N6,N6-dimethyl-L-lysine + H+ + SAH  (nucleus)
   Genes: SETD7

18531. MAR08026_EXP_17, EC 2.1.1.43
   histone-N6-methyl-L-lysine + SAM -> [protein]-N6,N6-dimethyl-L-lysine + H+ + SAH  (nucleus)
   Genes: NSD3

18532. MAR08026_EXP_18, EC 2.1.1.43
   histone-N6-methyl-L-lysine + SAM -> [protein]-N6,N6-dimethyl-L-lysine + H+ + SAH  (nucleus)
   Genes: SUV39H2

18533. MAR08026_EXP_19, EC 2.1.1.43
   histone-N6-methyl-L-lysine + SAM -> [protein]-N6,N6-dimethyl-L-lysine + H+ + SAH  (nucleus)
   Genes: NSD1

18534. MAR08026_EXP_2, EC 2.1.1.43
   histone-N6-methyl-L-lysine + SAM -> [protein]-N6,N6-dimethyl-L-lysine + H+ + SAH  (nucleus)
   Genes: KMT2C and KMT2D

18535. MAR08026_EXP_20, EC 2.1.1.43
   histone-N6-methyl-L-lysine + SAM -> [protein]-N6,N6-dimethyl-L-lysine + H+ + SAH  (nucleus)
   Genes: SETMAR

18536. MAR08026_EXP_21, EC 2.1.1.43
   histone-N6-methyl-L-lysine + SAM -> [protein]-N6,N6-dimethyl-L-lysine + H+ + SAH  (nucleus)
   Genes: EHMT1

18537. MAR08026_EXP_22, EC 2.1.1.43
   histone-N6-methyl-L-lysine + SAM -> [protein]-N6,N6-dimethyl-L-lysine + H+ + SAH  (nucleus)
   Genes: SETD2

18538. MAR08026_EXP_23, EC 2.1.1.43
   histone-N6-methyl-L-lysine + SAM -> [protein]-N6,N6-dimethyl-L-lysine + H+ + SAH  (nucleus)
   Genes: KMT5A

18539. MAR08026_EXP_24, EC 2.1.1.43
   histone-N6-methyl-L-lysine + SAM -> [protein]-N6,N6-dimethyl-L-lysine + H+ + SAH  (nucleus)
   Genes: EHMT2

18540. MAR08026_EXP_3, EC 2.1.1.43
   histone-N6-methyl-L-lysine + SAM -> [protein]-N6,N6-dimethyl-L-lysine + H+ + SAH  (nucleus)
   Genes: SETD1A

18541. MAR08026_EXP_4, EC 2.1.1.43
   histone-N6-methyl-L-lysine + SAM -> [protein]-N6,N6-dimethyl-L-lysine + H+ + SAH  (nucleus)
   Genes: SUV39H1

18542. MAR08026_EXP_5, EC 2.1.1.43
   histone-N6-methyl-L-lysine + SAM -> [protein]-N6,N6-dimethyl-L-lysine + H+ + SAH  (nucleus)
   Genes: DOT1L

18543. MAR08026_EXP_6, EC 2.1.1.43
   histone-N6-methyl-L-lysine + SAM -> [protein]-N6,N6-dimethyl-L-lysine + H+ + SAH  (nucleus)
   Genes: EZH2

18544. MAR08026_EXP_7, EC 2.1.1.43
   histone-N6-methyl-L-lysine + SAM -> [protein]-N6,N6-dimethyl-L-lysine + H+ + SAH  (nucleus)
   Genes: EZH1

18545. MAR08026_EXP_8, EC 2.1.1.43
   histone-N6-methyl-L-lysine + SAM -> [protein]-N6,N6-dimethyl-L-lysine + H+ + SAH  (nucleus)
   Genes: NSD2

18546. MAR08026_EXP_9, EC 2.1.1.43
   histone-N6-methyl-L-lysine + SAM -> [protein]-N6,N6-dimethyl-L-lysine + H+ + SAH  (nucleus)
   Genes: KMT5B

18547. MAR08025_EXP_10, EC 2.1.1.43
   [protein]-L-lysine + SAM -> H+ + histone-N6-methyl-L-lysine + SAH  (nucleus)
   Genes: ASH1L

18548. MAR08025_EXP_11, EC 2.1.1.43
   [protein]-L-lysine + SAM -> H+ + histone-N6-methyl-L-lysine + SAH  (nucleus)
   Genes: KMT2A

18549. MAR08025_EXP_12, EC 2.1.1.43
   [protein]-L-lysine + SAM -> H+ + histone-N6-methyl-L-lysine + SAH  (nucleus)
   Genes: KMT5C

18550. MAR08025_EXP_13, EC 2.1.1.43
   [protein]-L-lysine + SAM -> H+ + histone-N6-methyl-L-lysine + SAH  (nucleus)
   Genes: SETDB2

18551. MAR08025_EXP_14, EC 2.1.1.43
   [protein]-L-lysine + SAM -> H+ + histone-N6-methyl-L-lysine + SAH  (nucleus)
   Genes: SETD1B

18552. MAR08025_EXP_15, EC 2.1.1.43
   [protein]-L-lysine + SAM -> H+ + histone-N6-methyl-L-lysine + SAH  (nucleus)
   Genes: SETDB1

18553. MAR08025_EXP_16, EC 2.1.1.43
   [protein]-L-lysine + SAM -> H+ + histone-N6-methyl-L-lysine + SAH  (nucleus)
   Genes: SETD7

18554. MAR08025_EXP_17, EC 2.1.1.43
   [protein]-L-lysine + SAM -> H+ + histone-N6-methyl-L-lysine + SAH  (nucleus)
   Genes: NSD3

18555. MAR08025_EXP_18, EC 2.1.1.43
   [protein]-L-lysine + SAM -> H+ + histone-N6-methyl-L-lysine + SAH  (nucleus)
   Genes: SUV39H2

18556. MAR08025_EXP_19, EC 2.1.1.43
   [protein]-L-lysine + SAM -> H+ + histone-N6-methyl-L-lysine + SAH  (nucleus)
   Genes: NSD1

18557. MAR08025_EXP_2, EC 2.1.1.43
   [protein]-L-lysine + SAM -> H+ + histone-N6-methyl-L-lysine + SAH  (nucleus)
   Genes: KMT2C and KMT2D

18558. MAR08025_EXP_20, EC 2.1.1.43
   [protein]-L-lysine + SAM -> H+ + histone-N6-methyl-L-lysine + SAH  (nucleus)
   Genes: SETMAR

18559. MAR08025_EXP_21, EC 2.1.1.43
   [protein]-L-lysine + SAM -> H+ + histone-N6-methyl-L-lysine + SAH  (nucleus)
   Genes: EHMT1

18560. MAR08025_EXP_22, EC 2.1.1.43
   [protein]-L-lysine + SAM -> H+ + histone-N6-methyl-L-lysine + SAH  (nucleus)
   Genes: SETD2

18561. MAR08025_EXP_23, EC 2.1.1.43
   [protein]-L-lysine + SAM -> H+ + histone-N6-methyl-L-lysine + SAH  (nucleus)
   Genes: KMT5A

18562. MAR08025_EXP_24, EC 2.1.1.43
   [protein]-L-lysine + SAM -> H+ + histone-N6-methyl-L-lysine + SAH  (nucleus)
   Genes: EHMT2

18563. MAR08025_EXP_3, EC 2.1.1.43
   [protein]-L-lysine + SAM -> H+ + histone-N6-methyl-L-lysine + SAH  (nucleus)
   Genes: SETD1A

18564. MAR08025_EXP_4, EC 2.1.1.43
   [protein]-L-lysine + SAM -> H+ + histone-N6-methyl-L-lysine + SAH  (nucleus)
   Genes: SUV39H1

18565. MAR08025_EXP_5, EC 2.1.1.43
   [protein]-L-lysine + SAM -> H+ + histone-N6-methyl-L-lysine + SAH  (nucleus)
   Genes: DOT1L

18566. MAR08025_EXP_6, EC 2.1.1.43
   [protein]-L-lysine + SAM -> H+ + histone-N6-methyl-L-lysine + SAH  (nucleus)
   Genes: EZH2

18567. MAR08025_EXP_7, EC 2.1.1.43
   [protein]-L-lysine + SAM -> H+ + histone-N6-methyl-L-lysine + SAH  (nucleus)
   Genes: EZH1

18568. MAR08025_EXP_8, EC 2.1.1.43
   [protein]-L-lysine + SAM -> H+ + histone-N6-methyl-L-lysine + SAH  (nucleus)
   Genes: NSD2

18569. MAR08025_EXP_9, EC 2.1.1.43
   [protein]-L-lysine + SAM -> H+ + histone-N6-methyl-L-lysine + SAH  (nucleus)
   Genes: KMT5B

18570. MAR08029, EC 3.4.21.89, 3.4.-.-
   [protein]-N6,N6,N6-trimethyl-L-lysine + H2O -> [protein] + H+ + N6,N6,N6-trimethyl-L-lysine  (endoplasmic reticulum)
   Genes: SPCS1 and SPCS2 and SPCS3 and SEC11A and SEC11C

18571. MAR08032_EXP_1, EC 1.14.13.-
   debrisoquin + H+ + NADPH + O2 -> 4-hydroxy-debrisoquine + H2O + NADP+  (cytosol)
   Genes: CYP2C9

18572. MAR08032_EXP_2, EC 1.14.13.-
   debrisoquin + H+ + NADPH + O2 -> 4-hydroxy-debrisoquine + H2O + NADP+  (cytosol)
   Genes: CYP2C19

18573. MAR08034, EC 1.14.13.-
   H+ + NADPH + O2 + PNP -> 4-nitrocatechol + H2O + NADP+  (cytosol)
   Genes: CYP2E1

18574. MAR08040_EXP_1, EC 1.14.14.1
   coumarin + H+ + NADPH + O2 -> H2O + NADP+ + umbelliferone  (cytosol)
   Genes: CYP2A13

18575. MAR08040_EXP_2, EC 1.14.14.1
   coumarin + H+ + NADPH + O2 -> H2O + NADP+ + umbelliferone  (cytosol)
   Genes: CYP2A7

18576. MAR08040_EXP_3, EC 1.14.14.1
   coumarin + H+ + NADPH + O2 -> H2O + NADP+ + umbelliferone  (cytosol)
   Genes: CYP2A6

18577. MAR08043, EC 1.14.14.1
   antipyrine + H+ + NADPH + 0.5 O2 -> edaravone + methanol + NADP+  (cytosol)
   Genes: CYP2C18

18578. methanol:hydrogen-peroxide oxidoreductase, EC 1.11.1.6, 1.11.1.7
   H2O2 + methanol -> formaldehyde + 2 H2O  (cytosol)
   Genes: PRDX6

18579. methanol:hydrogen-peroxide oxidoreductase, EC 1.11.1.6, 1.11.1.7
   H2O2 + methanol -> formaldehyde + 2 H2O  (cytosol)
   Genes: EPX

18580. methanol:hydrogen-peroxide oxidoreductase, EC 1.11.1.6, 1.11.1.7
   H2O2 + methanol -> formaldehyde + 2 H2O  (cytosol)
   Genes: CAT

18581. methanol:hydrogen-peroxide oxidoreductase, EC 1.11.1.6, 1.11.1.7
   H2O2 + methanol -> formaldehyde + 2 H2O  (cytosol)
   Genes: PXDN

18582. methanol:hydrogen-peroxide oxidoreductase, EC 1.11.1.6, 1.11.1.7
   H2O2 + methanol -> formaldehyde + 2 H2O  (cytosol)
   Genes: LPO

18583. methanol:NAD+ oxidoreductase, EC 1.1.1.244
   methanol + NAD+ -> formaldehyde + H+ + NADH  (cytosol)
   Genes: ADHFE1

18584. methanol:NAD+ oxidoreductase, EC 1.1.1.244
   methanol + NAD+ -> formaldehyde + H+ + NADH  (cytosol)
   Genes: ADH6

18585. methanol:NAD+ oxidoreductase, EC 1.1.1.244
   methanol + NAD+ -> formaldehyde + H+ + NADH  (cytosol)
   Genes: PTGR3

18586. methanol:NAD+ oxidoreductase, EC 1.1.1.244
   methanol + NAD+ -> formaldehyde + H+ + NADH  (cytosol)
   Genes: ADH1A

18587. methanol:NAD+ oxidoreductase, EC 1.1.1.244
   methanol + NAD+ -> formaldehyde + H+ + NADH  (cytosol)
   Genes: ADH7

18588. methanol:NAD+ oxidoreductase, EC 1.1.1.244
   methanol + NAD+ -> formaldehyde + H+ + NADH  (cytosol)
   Genes: ADH1B

18589. methanol:NAD+ oxidoreductase, EC 1.1.1.244
   methanol + NAD+ -> formaldehyde + H+ + NADH  (cytosol)
   Genes: ADH5

18590. methanol:NAD+ oxidoreductase, EC 1.1.1.244
   methanol + NAD+ -> formaldehyde + H+ + NADH  (cytosol)
   Genes: ADH4

18591. methanol:NAD+ oxidoreductase, EC 1.1.1.244
   methanol + NAD+ -> formaldehyde + H+ + NADH  (cytosol)
   Genes: ADH1C

18592. MAR08046, EC 1.14.13.-
   H+ + NADPH + O2 + omeprazole -> 5-hydroxy-omeprazole + H2O + NADP+  (cytosol)
   Genes: CYP2C19

18593. MAR08049, EC 1.14.14.1
   H+ + NADPH + O2 + paclitaxel -> 6-hydroxypaclitaxel + H2O + NADP+  (cytosol)
   Genes: CYP2C8

18594. MAR08052, EC 1.14.13.-
   H+ + NADPH + O2 + tolbutamide -> 4-hydroxy-tolbutamide + H2O + NADP+  (cytosol)
   Genes: CYP2C9

18595. MAR08055, EC 1.14.13.32
   H+ + NADPH + nifedipine + O2 -> H2O + hydroxy-nifedipine + NADP+  (cytosol)
   Genes: CYP3A4

18596. MAR08059, EC 1.14.14.1
   ebastine + H+ + NADPH + O2 -> H2O + hydroxylated-ebastine + NADP+  (endoplasmic reticulum)
   Genes: CYP4F12

18597. MAR08064
   2 3-sulfinoalanine + 2 H+ + O2 -> 2 L-cysteate  (mitochondria)

18598. Guanosine 3',5'-cyclic phosphate 5'-nucleotidohydrolase, EC 3.1.4.35
   cGMP + H2O -> GMP + H+  (nucleus)
   Genes: PDE4A

18599. Guanosine 3',5'-cyclic phosphate 5'-nucleotidohydrolase, EC 3.1.4.35
   cGMP + H2O -> GMP + H+  (nucleus)
   Genes: PDE11A

18600. Guanosine 3',5'-cyclic phosphate 5'-nucleotidohydrolase, EC 3.1.4.35
   cGMP + H2O -> GMP + H+  (nucleus)
   Genes: PDE6A

18601. Guanosine 3',5'-cyclic phosphate 5'-nucleotidohydrolase, EC 3.1.4.35
   cGMP + H2O -> GMP + H+  (nucleus)
   Genes: PDE6B

18602. Guanosine 3',5'-cyclic phosphate 5'-nucleotidohydrolase, EC 3.1.4.35
   cGMP + H2O -> GMP + H+  (nucleus)
   Genes: PDE5A

18603. Guanosine 3',5'-cyclic phosphate 5'-nucleotidohydrolase, EC 3.1.4.35
   cGMP + H2O -> GMP + H+  (nucleus)
   Genes: PDE6H

18604. Guanosine 3',5'-cyclic phosphate 5'-nucleotidohydrolase, EC 3.1.4.35
   cGMP + H2O -> GMP + H+  (nucleus)
   Genes: PDE3B

18605. Guanosine 3',5'-cyclic phosphate 5'-nucleotidohydrolase, EC 3.1.4.35
   cGMP + H2O -> GMP + H+  (nucleus)
   Genes: PDE1C

18606. Guanosine 3',5'-cyclic phosphate 5'-nucleotidohydrolase, EC 3.1.4.35
   cGMP + H2O -> GMP + H+  (nucleus)
   Genes: PDE9A

18607. Guanosine 3',5'-cyclic phosphate 5'-nucleotidohydrolase, EC 3.1.4.35
   cGMP + H2O -> GMP + H+  (nucleus)
   Genes: PDE7B

18608. Guanosine 3',5'-cyclic phosphate 5'-nucleotidohydrolase, EC 3.1.4.35
   cGMP + H2O -> GMP + H+  (nucleus)
   Genes: PDE3A

18609. Guanosine 3',5'-cyclic phosphate 5'-nucleotidohydrolase, EC 3.1.4.35
   cGMP + H2O -> GMP + H+  (nucleus)
   Genes: PDE8A

18610. Guanosine 3',5'-cyclic phosphate 5'-nucleotidohydrolase, EC 3.1.4.35
   cGMP + H2O -> GMP + H+  (nucleus)
   Genes: PDE4B

18611. Guanosine 3',5'-cyclic phosphate 5'-nucleotidohydrolase, EC 3.1.4.35
   cGMP + H2O -> GMP + H+  (nucleus)
   Genes: PDE6G

18612. Guanosine 3',5'-cyclic phosphate 5'-nucleotidohydrolase, EC 3.1.4.35
   cGMP + H2O -> GMP + H+  (nucleus)
   Genes: PDE2A

18613. Guanosine 3',5'-cyclic phosphate 5'-nucleotidohydrolase, EC 3.1.4.35
   cGMP + H2O -> GMP + H+  (nucleus)
   Genes: PDE7A

18614. Guanosine 3',5'-cyclic phosphate 5'-nucleotidohydrolase, EC 3.1.4.35
   cGMP + H2O -> GMP + H+  (nucleus)
   Genes: PDE6C

18615. Guanosine 3',5'-cyclic phosphate 5'-nucleotidohydrolase, EC 3.1.4.35
   cGMP + H2O -> GMP + H+  (nucleus)
   Genes: PDE4C

18616. Guanosine 3',5'-cyclic phosphate 5'-nucleotidohydrolase, EC 3.1.4.35
   cGMP + H2O -> GMP + H+  (nucleus)
   Genes: PDE10A

18617. Guanosine 3',5'-cyclic phosphate 5'-nucleotidohydrolase, EC 3.1.4.35
   cGMP + H2O -> GMP + H+  (nucleus)
   Genes: PDE8B

18618. Guanosine 3',5'-cyclic phosphate 5'-nucleotidohydrolase, EC 3.1.4.35
   cGMP + H2O -> GMP + H+  (nucleus)
   Genes: PDE4D

18619. Guanosine 3',5'-cyclic phosphate 5'-nucleotidohydrolase, EC 3.1.4.35
   cGMP + H2O -> GMP + H+  (nucleus)
   Genes: PDE1A

18620. Guanosine 3',5'-cyclic phosphate 5'-nucleotidohydrolase, EC 3.1.4.35
   cGMP + H2O -> GMP + H+  (nucleus)
   Genes: PDE1B

18621. Guanosine 3',5'-cyclic phosphate 5'-nucleotidohydrolase, EC 3.1.4.17
   cGMP + H2O -> GMP + H+  (Golgi apparatus)
   Genes: PDE4A

18622. Guanosine 3',5'-cyclic phosphate 5'-nucleotidohydrolase, EC 3.1.4.17
   cGMP + H2O -> GMP + H+  (Golgi apparatus)
   Genes: PDE11A

18623. Guanosine 3',5'-cyclic phosphate 5'-nucleotidohydrolase, EC 3.1.4.17
   cGMP + H2O -> GMP + H+  (Golgi apparatus)
   Genes: PDE6A

18624. Guanosine 3',5'-cyclic phosphate 5'-nucleotidohydrolase, EC 3.1.4.17
   cGMP + H2O -> GMP + H+  (Golgi apparatus)
   Genes: PDE6B

18625. Guanosine 3',5'-cyclic phosphate 5'-nucleotidohydrolase, EC 3.1.4.17
   cGMP + H2O -> GMP + H+  (Golgi apparatus)
   Genes: PDE5A

18626. Guanosine 3',5'-cyclic phosphate 5'-nucleotidohydrolase, EC 3.1.4.17
   cGMP + H2O -> GMP + H+  (Golgi apparatus)
   Genes: PDE6H

18627. Guanosine 3',5'-cyclic phosphate 5'-nucleotidohydrolase, EC 3.1.4.17
   cGMP + H2O -> GMP + H+  (Golgi apparatus)
   Genes: PDE3B

18628. Guanosine 3',5'-cyclic phosphate 5'-nucleotidohydrolase, EC 3.1.4.17
   cGMP + H2O -> GMP + H+  (Golgi apparatus)
   Genes: PDE1C

18629. Guanosine 3',5'-cyclic phosphate 5'-nucleotidohydrolase, EC 3.1.4.17
   cGMP + H2O -> GMP + H+  (Golgi apparatus)
   Genes: PDE9A

18630. Guanosine 3',5'-cyclic phosphate 5'-nucleotidohydrolase, EC 3.1.4.17
   cGMP + H2O -> GMP + H+  (Golgi apparatus)
   Genes: PDE7B

18631. Guanosine 3',5'-cyclic phosphate 5'-nucleotidohydrolase, EC 3.1.4.17
   cGMP + H2O -> GMP + H+  (Golgi apparatus)
   Genes: PDE3A

18632. Guanosine 3',5'-cyclic phosphate 5'-nucleotidohydrolase, EC 3.1.4.17
   cGMP + H2O -> GMP + H+  (Golgi apparatus)
   Genes: PDE8A

18633. Guanosine 3',5'-cyclic phosphate 5'-nucleotidohydrolase, EC 3.1.4.17
   cGMP + H2O -> GMP + H+  (Golgi apparatus)
   Genes: PDE4B

18634. Guanosine 3',5'-cyclic phosphate 5'-nucleotidohydrolase, EC 3.1.4.17
   cGMP + H2O -> GMP + H+  (Golgi apparatus)
   Genes: PDE6G

18635. Guanosine 3',5'-cyclic phosphate 5'-nucleotidohydrolase, EC 3.1.4.17
   cGMP + H2O -> GMP + H+  (Golgi apparatus)
   Genes: PDE2A

18636. Guanosine 3',5'-cyclic phosphate 5'-nucleotidohydrolase, EC 3.1.4.17
   cGMP + H2O -> GMP + H+  (Golgi apparatus)
   Genes: PDE7A

18637. Guanosine 3',5'-cyclic phosphate 5'-nucleotidohydrolase, EC 3.1.4.17
   cGMP + H2O -> GMP + H+  (Golgi apparatus)
   Genes: PDE6C

18638. Guanosine 3',5'-cyclic phosphate 5'-nucleotidohydrolase, EC 3.1.4.17
   cGMP + H2O -> GMP + H+  (Golgi apparatus)
   Genes: PDE4C

18639. Guanosine 3',5'-cyclic phosphate 5'-nucleotidohydrolase, EC 3.1.4.17
   cGMP + H2O -> GMP + H+  (Golgi apparatus)
   Genes: PDE10A

18640. Guanosine 3',5'-cyclic phosphate 5'-nucleotidohydrolase, EC 3.1.4.17
   cGMP + H2O -> GMP + H+  (Golgi apparatus)
   Genes: PDE8B

18641. Guanosine 3',5'-cyclic phosphate 5'-nucleotidohydrolase, EC 3.1.4.17
   cGMP + H2O -> GMP + H+  (Golgi apparatus)
   Genes: PDE4D

18642. Guanosine 3',5'-cyclic phosphate 5'-nucleotidohydrolase, EC 3.1.4.17
   cGMP + H2O -> GMP + H+  (Golgi apparatus)
   Genes: PDE1A

18643. Guanosine 3',5'-cyclic phosphate 5'-nucleotidohydrolase, EC 3.1.4.17
   cGMP + H2O -> GMP + H+  (Golgi apparatus)
   Genes: PDE1B

18644. adenosine 3',5'-phosphate 5'-nucleotidohydrolase, EC 3.1.4.17
   cAMP + H2O -> AMP + H+  (Golgi apparatus)
   Genes: PDE4A

18645. adenosine 3',5'-phosphate 5'-nucleotidohydrolase, EC 3.1.4.17
   cAMP + H2O -> AMP + H+  (Golgi apparatus)
   Genes: PDE11A

18646. adenosine 3',5'-phosphate 5'-nucleotidohydrolase, EC 3.1.4.17
   cAMP + H2O -> AMP + H+  (Golgi apparatus)
   Genes: PDE6A

18647. adenosine 3',5'-phosphate 5'-nucleotidohydrolase, EC 3.1.4.17
   cAMP + H2O -> AMP + H+  (Golgi apparatus)
   Genes: PDE6B

18648. adenosine 3',5'-phosphate 5'-nucleotidohydrolase, EC 3.1.4.17
   cAMP + H2O -> AMP + H+  (Golgi apparatus)
   Genes: PDE5A

18649. adenosine 3',5'-phosphate 5'-nucleotidohydrolase, EC 3.1.4.17
   cAMP + H2O -> AMP + H+  (Golgi apparatus)
   Genes: PDE6H

18650. adenosine 3',5'-phosphate 5'-nucleotidohydrolase, EC 3.1.4.17
   cAMP + H2O -> AMP + H+  (Golgi apparatus)
   Genes: PDE3B

18651. adenosine 3',5'-phosphate 5'-nucleotidohydrolase, EC 3.1.4.17
   cAMP + H2O -> AMP + H+  (Golgi apparatus)
   Genes: PDE1C

18652. adenosine 3',5'-phosphate 5'-nucleotidohydrolase, EC 3.1.4.17
   cAMP + H2O -> AMP + H+  (Golgi apparatus)
   Genes: PDE9A

18653. adenosine 3',5'-phosphate 5'-nucleotidohydrolase, EC 3.1.4.17
   cAMP + H2O -> AMP + H+  (Golgi apparatus)
   Genes: PDE7B

18654. adenosine 3',5'-phosphate 5'-nucleotidohydrolase, EC 3.1.4.17
   cAMP + H2O -> AMP + H+  (Golgi apparatus)
   Genes: PDE3A

18655. adenosine 3',5'-phosphate 5'-nucleotidohydrolase, EC 3.1.4.17
   cAMP + H2O -> AMP + H+  (Golgi apparatus)
   Genes: PDE8A

18656. adenosine 3',5'-phosphate 5'-nucleotidohydrolase, EC 3.1.4.17
   cAMP + H2O -> AMP + H+  (Golgi apparatus)
   Genes: PDE4B

18657. adenosine 3',5'-phosphate 5'-nucleotidohydrolase, EC 3.1.4.17
   cAMP + H2O -> AMP + H+  (Golgi apparatus)
   Genes: PDE6G

18658. adenosine 3',5'-phosphate 5'-nucleotidohydrolase, EC 3.1.4.17
   cAMP + H2O -> AMP + H+  (Golgi apparatus)
   Genes: PDE2A

18659. adenosine 3',5'-phosphate 5'-nucleotidohydrolase, EC 3.1.4.17
   cAMP + H2O -> AMP + H+  (Golgi apparatus)
   Genes: PDE7A

18660. adenosine 3',5'-phosphate 5'-nucleotidohydrolase, EC 3.1.4.17
   cAMP + H2O -> AMP + H+  (Golgi apparatus)
   Genes: PDE6C

18661. adenosine 3',5'-phosphate 5'-nucleotidohydrolase, EC 3.1.4.17
   cAMP + H2O -> AMP + H+  (Golgi apparatus)
   Genes: PDE4C

18662. adenosine 3',5'-phosphate 5'-nucleotidohydrolase, EC 3.1.4.17
   cAMP + H2O -> AMP + H+  (Golgi apparatus)
   Genes: PDE10A

18663. adenosine 3',5'-phosphate 5'-nucleotidohydrolase, EC 3.1.4.17
   cAMP + H2O -> AMP + H+  (Golgi apparatus)
   Genes: PDE8B

18664. adenosine 3',5'-phosphate 5'-nucleotidohydrolase, EC 3.1.4.17
   cAMP + H2O -> AMP + H+  (Golgi apparatus)
   Genes: PDE4D

18665. adenosine 3',5'-phosphate 5'-nucleotidohydrolase, EC 3.1.4.17
   cAMP + H2O -> AMP + H+  (Golgi apparatus)
   Genes: PDE1A

18666. adenosine 3',5'-phosphate 5'-nucleotidohydrolase, EC 3.1.4.17
   cAMP + H2O -> AMP + H+  (Golgi apparatus)
   Genes: PDE1B

18667. MAR08139, EC 3.4.19.9
   H2O + heptaglutamyl-folate(DHF) -> glutamate + hexaglutamyl-folate(DHF)  (extracellular)
   Genes: GGH

18668. MAR08135, EC 3.4.19.9
   H2O + hexaglutamyl-folate(DHF) -> glutamate + pentaglutamyl-folate(DHF)  (extracellular)
   Genes: GGH

18669. MAR08129, EC 3.4.19.9
   4 H2O + pentaglutamyl-folate(DHF) -> dihydrofolate + 4 glutamate  (extracellular)
   Genes: GGH

18670. MAR08140, EC 3.4.19.9
   H2O + heptaglutamyl-folate(DHF) -> glutamate + hexaglutamyl-folate(DHF)  (lysosome)
   Genes: GGH

18671. MAR08136, EC 3.4.19.9
   H2O + hexaglutamyl-folate(DHF) -> glutamate + pentaglutamyl-folate(DHF)  (lysosome)
   Genes: GGH

18672. MAR08130, EC 3.4.19.9
   4 H2O + pentaglutamyl-folate(DHF) -> dihydrofolate + 4 glutamate  (lysosome)
   Genes: GGH

18673. MAR08141, EC 3.4.19.9
   H2O + heptaglutamyl-folate(THF) -> glutamate + hexaglutamyl-folate(THF)  (extracellular)
   Genes: GGH

18674. MAR08137, EC 3.4.19.9
   H2O + hexaglutamyl-folate(THF) -> glutamate + pentaglutamyl-folate(THF)  (extracellular)
   Genes: GGH

18675. tetrahydropteroyl-poly-gamma-glutamate gamma-glutamylhydrolase, EC 3.4.19.9
   4 H2O + pentaglutamyl-folate(THF) -> 4 glutamate + THF  (extracellular)
   Genes: GGH

18676. MAR08142, EC 3.4.19.9
   H2O + heptaglutamyl-folate(THF) -> glutamate + hexaglutamyl-folate(THF)  (lysosome)
   Genes: GGH

18677. MAR08138, EC 3.4.19.9
   H2O + hexaglutamyl-folate(THF) -> glutamate + pentaglutamyl-folate(THF)  (lysosome)
   Genes: GGH

18678. tetrahydropteroyl-poly-gamma-glutamate gamma-glutamylhydrolase, EC 3.4.19.9
   4 H2O + pentaglutamyl-folate(THF) -> 4 glutamate + THF  (lysosome)
   Genes: GGH

18679. 5-Formyltetrahydrofolate cyclo-ligase (ADP-forming), EC 6.3.3.2
   5-formyl-THF + ATP -> 5,10-methenyl-THF + ADP + Pi  (cytosol)
   Genes: MTHFS

18680. UDP-alpha-D-galactose:beta-D-glucosyl-(1<->1)-ceramide 4-beta-D-galactosyltransferase, EC 2.4.1.-
   glucosylceramide pool + UDP-galactose -> H+ + LacCer pool + UDP  (Golgi apparatus)
   Genes: B3GNT3

18681. MAR08148, EC 2.4.1.228
   LacCer pool + UDP-galactose -> globotriaosylceramide + H+ + UDP  (Golgi apparatus)
   Genes: A4GALT

18682. MAR08149, EC 2.4.1.79
   globotriaosylceramide + UDP-N-acetyl-D-galactosamine -> globoside + H+ + UDP  (Golgi apparatus)
   Genes: B3GALNT1

18683. MAR08150, EC 2.4.1.-
   globoside + UDP-galactose -> galactosylgloboside + H+ + UDP  (Golgi apparatus)
   Genes: B3GALT5

18684. MAR08151, EC 2.4.1.-
   galactosylgloboside + UDP-N-acetylglucosamine -> glcnac-gal-globoside + H+ + UDP  (Golgi apparatus)
   Genes: B3GNT3

18685. MAR08152, EC 2.4.1.-
   glcnac-gal-globoside + UDP-galactose -> gal-glcnac-gal-globoside + H+ + UDP  (Golgi apparatus)
   Genes: B3GNT3

18686. MAR08155_EXP_1, EC 2.4.99.4
   CMP-N-acetylneuraminate + galactosylgloboside -> CMP + H+ + sialyl-galactosylgloboside  (Golgi apparatus)
   Genes: ST3GAL1

18687. MAR08156, EC 2.4.99.-
   CMP-N-acetylneuraminate + sialyl-galactosylgloboside -> CMP + H+ + sialyl(1,3)-sialyl(2,6)-galactosylgloboside  (Golgi apparatus)
   Genes: ST6GALNAC2

18688. MAR08159, EC 2.4.99.-
   CMP-N-acetylneuraminate + sialyl-galactosylgloboside -> CMP + H+ + sialyl(2,3)-sialyl(2,6)-galactosylgloboside  (Golgi apparatus)
   Genes: ST6GALNAC2

18689. MAR08162, EC 2.4.99.8
   CMP-N-acetylneuraminate + sialyl-galactosylgloboside -> CMP + disialylgalactosylgloboside + H+  (Golgi apparatus)
   Genes: ST8SIA1

18690. MAR08155_EXP_2, EC 2.4.99.4
   CMP-N-acetylneuraminate + galactosylgloboside -> CMP + H+ + sialyl-galactosylgloboside  (Golgi apparatus)
   Genes: ST3GAL4

18691. MAR08155_EXP_3, EC 2.4.99.4
   CMP-N-acetylneuraminate + galactosylgloboside -> CMP + H+ + sialyl-galactosylgloboside  (Golgi apparatus)
   Genes: ST3GAL2

18692. MAR08221_EXP_1, EC 2.4.1.69
   galactosylgloboside + GDP-L-fucose -> fucosyl-galactosylgloboside + GDP + H+  (Golgi apparatus)
   Genes: FUT1

18693. MAR08221_EXP_2, EC 2.4.1.69
   galactosylgloboside + GDP-L-fucose -> fucosyl-galactosylgloboside + GDP + H+  (Golgi apparatus)
   Genes: FUT2

18694. MAR08194, EC 2.4.1.-
   globoside + N-acetylgalactosamine -> beta-GalNAc-globoside + H2O  (Golgi apparatus)
   Genes: B3GNT3

18695. MAR08198, EC 2.4.1.88
   globoside + UDP-N-acetyl-D-galactosamine -> alpha-GalNAc-globoside + H+ + UDP  (Golgi apparatus)
   Genes: GBGT1

18696. MAR08249, EC 2.4.1.-
   globotriaosylceramide + UDP-galactose -> galthcrm heparan sulfate + H+ + UDP  (Golgi apparatus)
   Genes: B3GNT3

18697. MAR08250, EC 2.4.1.-
   galthcrm heparan sulfate + UDP-galactose -> galgalthcrm heparan sulfate + H+ + UDP  (Golgi apparatus)
   Genes: B3GNT3

18698. MAR08251, EC 2.4.1.-
   galgalthcrm heparan sulfate + UDP-galactose -> galgalgalthcrm heparan sulfate + H+ + UDP  (Golgi apparatus)
   Genes: B3GNT3

18699. MAR08165, EC 2.4.1.92
   LacCer pool + UDP-N-acetyl-D-galactosamine -> GA2 + H+ + UDP  (Golgi apparatus)
   Genes: B4GALNT1

18700. MAR08184, EC 2.4.99.9
   CMP-N-acetylneuraminate + LacCer pool -> CMP + GM3 + H+  (Golgi apparatus)
   Genes: ST3GAL5

18701. MAR08179
   CMP-N-acetylneuraminate + GM3 -> CMP + GD3 + H+  (Golgi apparatus)
   Genes: ST8SIA1

18702. MAR08180, EC 2.4.99.-
   CMP-N-acetylneuraminate + GD3 -> CMP + GT3 + H+  (Golgi apparatus)
   Genes: ST8SIA5

18703. MAR08192, EC 2.4.1.92
   GT3 + UDP-N-acetyl-D-galactosamine -> GT2 + H+ + UDP  (Golgi apparatus)
   Genes: B4GALNT1

18704. MAR08187, EC 2.4.1.62
   GT2 + UDP-galactose -> GT1c + H+ + UDP  (Golgi apparatus)
   Genes: B3GALT4

18705. MAR08176, EC 2.4.99.-
   CMP-N-acetylneuraminate + GT1c -> CMP + GQ1c + H+  (Golgi apparatus)
   Genes: ST6GALNAC2

18706. MAR08177, EC 2.4.99.-
   CMP-N-acetylneuraminate + GQ1c -> CMP + GP1c + H+  (Golgi apparatus)
   Genes: ST8SIA5

18707. MAR08183, EC 2.4.99.-
   CMP-N-acetylneuraminate + GQ1c -> CMP + GP1calpha + H+  (Golgi apparatus)
   Genes: ST8SIA5

18708. MAR08228
   acetyl-CoA + GT3 -> 9-O-acetylated-GT3 + CoA  (Golgi apparatus)
   Genes: SLC33A1

18709. MAR08191, EC 2.4.1.92
   GD3 + UDP-N-acetyl-D-galactosamine -> GD2 + H+ + UDP  (Golgi apparatus)
   Genes: B4GALNT1

18710. MAR08186, EC 2.4.1.62
   GD2 + UDP-galactose -> GD1b + H+ + UDP  (Golgi apparatus)
   Genes: B3GALT4

18711. MAR08189_EXP_1, EC 2.4.99.4
   CMP-N-acetylneuraminate + GD1b -> CMP + GT1b + H+  (Golgi apparatus)
   Genes: ST3GAL1

18712. MAR08178, EC 2.4.99.-
   CMP-N-acetylneuraminate + GT1b -> CMP + GQ1balpha + H+  (Golgi apparatus)
   Genes: ST6GALNAC6

18713. MAR08181, EC 2.4.99.-
   CMP-N-acetylneuraminate + GT1b -> CMP + GQ1b + H+  (Golgi apparatus)
   Genes: ST8SIA5

18714. MAR08189_EXP_2, EC 2.4.99.4
   CMP-N-acetylneuraminate + GD1b -> CMP + GT1b + H+  (Golgi apparatus)
   Genes: ST3GAL4

18715. MAR08189_EXP_3, EC 2.4.99.4
   CMP-N-acetylneuraminate + GD1b -> CMP + GT1b + H+  (Golgi apparatus)
   Genes: ST3GAL2

18716. MAR08226
   acetyl-CoA + GD3 -> 9-O-acetylated-GD3 + CoA  (Golgi apparatus)
   Genes: SLC33A1

18717. MAR08190, EC 2.4.1.92
   GM3 + UDP-N-acetyl-D-galactosamine -> GM2 + H+ + UDP  (Golgi apparatus)
   Genes: B4GALNT1

18718. MAR08185, EC 2.4.1.62
   GM2 + UDP-galactose -> GM1 + H+ + UDP  (Golgi apparatus)
   Genes: B3GALT4

18719. MAR08188_EXP_1, EC 2.4.99.4
   CMP-N-acetylneuraminate + GM1 -> CMP + GD1a + H+  (Golgi apparatus)
   Genes: ST3GAL1

18720. MAR08175, EC 2.4.99.-
   CMP-N-acetylneuraminate + GD1a -> CMP + GT1aalpha + H+  (Golgi apparatus)
   Genes: ST6GALNAC6

18721. MAR08182, EC 2.4.99.-
   CMP-N-acetylneuraminate + GD1a -> CMP + GT1a + H+  (Golgi apparatus)
   Genes: ST8SIA5

18722. MAR08188_EXP_2, EC 2.4.99.4
   CMP-N-acetylneuraminate + GM1 -> CMP + GD1a + H+  (Golgi apparatus)
   Genes: ST3GAL4

18723. MAR08188_EXP_3, EC 2.4.99.4
   CMP-N-acetylneuraminate + GM1 -> CMP + GD1a + H+  (Golgi apparatus)
   Genes: ST3GAL2

18724. MAR08275, EC 2.4.1.206
   LacCer pool + UDP-N-acetylglucosamine -> H+ + lc3Cer + UDP  (Golgi apparatus)
   Genes: B3GNT5

18725. MAR08276, EC 2.4.1.-
   lc3Cer + UDP-galactose -> H+ + lc4Cer + UDP  (Golgi apparatus)
   Genes: B3GALT5

18726. MAR08262_EXP_1, EC 2.4.1.69
   GDP-L-fucose + lc4Cer -> GDP + H+ + type I H glycolipid  (Golgi apparatus)
   Genes: FUT1

18727. Fucosyltransferase 3 (Galactoside 3 (4)-L-Fucosyltransferase, Lewis Blood Group Included) 1, EC 2.4.1.65
   GDP-L-fucose + type I H glycolipid -> GDP + H+ + Leb Glycolipid  (Golgi apparatus)
   Genes: FUT3

18728. MAR08263
   type I H glycolipid + UDP-N-acetyl-D-galactosamine -> H+ + type I A glycolipid + UDP  (Golgi apparatus)
   Genes: ABO

18729. MAR08264_EXP_1, EC 2.4.1.65
   GDP-L-fucose + type I A glycolipid -> fucacgalfucgalacglcgalgluside heparan sulfate + GDP + H+  (Golgi apparatus)
   Genes: FUT5

18730. MAR08264_EXP_2, EC 2.4.1.65
   GDP-L-fucose + type I A glycolipid -> fucacgalfucgalacglcgalgluside heparan sulfate + GDP + H+  (Golgi apparatus)
   Genes: FUT6

18731. MAR08264_EXP_3, EC 2.4.1.65
   GDP-L-fucose + type I A glycolipid -> fucacgalfucgalacglcgalgluside heparan sulfate + GDP + H+  (Golgi apparatus)
   Genes: FUT3

18732. MAR08267, EC 2.4.1.40
   type I H glycolipid + UDP-galactose -> H+ + type I B glycolipid + UDP  (Golgi apparatus)
   Genes: ABO

18733. MAR08268_EXP_1, EC 2.4.1.65
   GDP-L-fucose + type I B glycolipid -> fucgalfucgalacglcgalgluside heparan sulfate + GDP + H+  (Golgi apparatus)
   Genes: FUT5

18734. MAR08268_EXP_2, EC 2.4.1.65
   GDP-L-fucose + type I B glycolipid -> fucgalfucgalacglcgalgluside heparan sulfate + GDP + H+  (Golgi apparatus)
   Genes: FUT6

18735. MAR08268_EXP_3, EC 2.4.1.65
   GDP-L-fucose + type I B glycolipid -> fucgalfucgalacglcgalgluside heparan sulfate + GDP + H+  (Golgi apparatus)
   Genes: FUT3

18736. MAR08271_EXP_1, EC 2.4.1.65
   GDP-L-fucose + type I H glycolipid -> GDP + glycolipid + H+  (Golgi apparatus)
   Genes: FUT5

18737. MAR08271_EXP_2, EC 2.4.1.65
   GDP-L-fucose + type I H glycolipid -> GDP + glycolipid + H+  (Golgi apparatus)
   Genes: FUT6

18738. MAR08271_EXP_3, EC 2.4.1.65
   GDP-L-fucose + type I H glycolipid -> GDP + glycolipid + H+  (Golgi apparatus)
   Genes: FUT3

18739. MAR08262_EXP_2, EC 2.4.1.69
   GDP-L-fucose + lc4Cer -> GDP + H+ + type I H glycolipid  (Golgi apparatus)
   Genes: FUT2

18740. MAR08318_EXP_1, EC 2.4.99.6
   CMP-N-acetylneuraminate + lc4Cer -> acngalacglcgalgluside heparan sulfate + CMP + H+  (Golgi apparatus)
   Genes: ST3GAL4

18741. MAR08319
   acngalacglcgalgluside heparan sulfate + GDP-L-fucose -> GDP + H+ + IV3Neu5Ac,III4Fuc-Lc4Cer  (Golgi apparatus)
   Genes: FUT3

18742. MAR08318_EXP_2, EC 2.4.99.6
   CMP-N-acetylneuraminate + lc4Cer -> acngalacglcgalgluside heparan sulfate + CMP + H+  (Golgi apparatus)
   Genes: ST3GAL3

18743. MAR08277, EC 2.4.1.-
   lc3Cer + UDP-galactose -> H+ + lactoneotetraosylceramide + UDP  (Golgi apparatus)
   Genes: B3GNT3

18744. MAR08278, EC 2.4.1.-
   lactoneotetraosylceramide + UDP-N-acetylglucosamine -> H+ + nLc5Cer + UDP  (Golgi apparatus)
   Genes: B3GNT2

18745. UDP-GlcNac:Betagal Beta-1, 3-N-Acetylglucosaminyltransferase 3, Golgi Apparatus
   nLc5Cer + UDP-galactose -> H+ + nLc6Cer + UDP  (Golgi apparatus)
   Genes: B3GNT3

18746. MAR08291_EXP_1, EC 2.4.1.69
   GDP-L-fucose + nLc6Cer -> GDP + H+ + VI2Fuc-nLc6  (Golgi apparatus)
   Genes: FUT1

18747. MAR08292, EC 2.4.1.40
   UDP-N-acetyl-D-galactosamine + VI2Fuc-nLc6 -> acgalfucgalacglcgal14acglcgalgluside heparan sulfate + H+ + UDP  (Golgi apparatus)
   Genes: ABO

18748. MAR08293, EC 2.4.1.-
   acgalfucgalacglcgal14acglcgalgluside heparan sulfate + UDP-galactose -> galacgalfucgalacglcgal14acglcgalgluside heparan sulfate + H+ + UDP  (Golgi apparatus)
   Genes: B3GNT3

18749. MAR08294_EXP_1, EC 2.4.1.69
   galacgalfucgalacglcgal14acglcgalgluside heparan sulfate + GDP-L-fucose -> fucgalacgalfucgalacglcgal14acglcgalgluside heparan sulfate + GDP + H+  (Golgi apparatus)
   Genes: FUT1

18750. MAR08295, EC 2.4.1.40
   fucgalacgalfucgalacglcgal14acglcgalgluside heparan sulfate + UDP-N-acetyl-D-galactosamine -> H+ + type + UDP  (Golgi apparatus)
   Genes: ABO

18751. MAR08294_EXP_2, EC 2.4.1.69
   galacgalfucgalacglcgal14acglcgalgluside heparan sulfate + GDP-L-fucose -> fucgalacgalfucgalacglcgal14acglcgalgluside heparan sulfate + GDP + H+  (Golgi apparatus)
   Genes: FUT2

18752. MAR08298, EC 2.4.1.40
   UDP-galactose + VI2Fuc-nLc6 -> galfucgalacglcgal14acglcgalgluside heparan sulfate + H+ + UDP  (Golgi apparatus)
   Genes: ABO

18753. MAR08330, EC 2.4.1.-
   GDP-L-fucose + VI2Fuc-nLc6 -> fucfucgalacglcgal14acglcgalgluside heparan sulfate + GDP + H+  (Golgi apparatus)
   Genes: FUT9